HS (PaulineGHG/aucomana): UDP-N-acetyl-D-galactosamine biosynthesis II
Organism: an organism or community that the file does not name
4 reactions and 11 genes.

reaction | equation | compartment | EC | gene rule | PMID
glucokinase | D-glucopyranose + ATP -> D-glucopyranose 6-phosphate + ADP + H+ | cytosol | - | (CP000802_1_1236) or (CP000802_1_3413) or (CP000802_1_1298) or (CP000802_1_1660) or (CP000802_1_2514) or (CP000802_1_1297) or (CP000802_1_0719) | -
glucose-6-phosphate isomerase | D-glucopyranose 6-phosphate <-> β-D-fructofuranose 6-phosphate | cytosol | - | CP000802_1_4264 | -
glucosamine-6-phosphate isomerase/6-phosphogluconolactonase | α-D-glucosamine 6-phosphate + H2O <-> β-D-fructofuranose 6-phosphate + ammonium | cytosol | - | (CP000802_1_0721) or (CP000802_1_3932) | -
UDP-N-acetylglucosamine diphosphorylase/glucosamine-1-phosphate N-acetyltransferase | UTP + H+ + N-acetyl-α-D-glucosamine 1-phosphate -> UDP-N-acetyl-α-D-glucosamine + diphosphate | cytosol | - | CP000802_1_3945 | -